Cardiolipin Biosynthesis CL(8:0/11:0/i-12:0/i-22:0) (SMP0228619)

Organism: Homo sapiens
Category: Metabolite Pathway / Metabolic

Description:
Cardiolipin (CL) is an important component of the inner mitochondrial membrane where it constitutes about 20% of the total lipid composition. It is essential for the optimal function of numerous enzymes that are involved in mitochondrial energy metabolism (Wikipedia). Cardiolipin biosynthesis occurs mainly in the mitochondria, but there also exists an alternative synthesis route for CDP-diacylglycerol that takes place in the endoplasmic reticulum. This second route may supplement this pathway. All membrane-localized enzymes are coloured dark green in the image. First, dihydroxyacetone phosphate (or glycerone phosphate) from glycolysis is used by the cytosolic enzyme glycerol-3-phosphate dehydrogenase [NAD(+)] to synthesize sn-glycerol 3-phosphate. Second, the mitochondrial outer membrane enzyme glycerol-3-phosphate acyltransferase esterifies an acyl-group to the sn-1 position of sn-glycerol 3-phosphate to form 1-acyl-sn-glycerol 3-phosphate (lysophosphatidic acid or LPA). Third, the enzyme 1-acyl-sn-glycerol-3-phosphate acyltransferase converts LPA into phosphatidic acid (PA or 1,2-diacyl-sn-glycerol 3-phosphate) by esterifying an acyl-group to the sn-2 position of the glycerol backbone. PA is then transferred to the inner mitochondrial membrane to continue cardiolipin synthesis. Fourth, magnesium-dependent phosphatidate cytidylyltransferase catalyzes the conversion of PA into CDP-diacylglycerol. Fifth, CDP-diacylglycerol--glycerol-3-phosphate 3-phosphatidyltransferase synthesizes phosphatidylglycerophosphate (PGP). Sixth, phosphatidylglycerophosphatase and protein-tyrosine phosphatase dephosphorylates PGP to form phosphatidylglycerol (PG). Last, cardiolipin synthase catalyzes the synthesis of cardiolipin by transferring a phosphatidyl group from a second CDP-diacylglycerol to PG. It requires a divalent metal cation cofactor.

Reactions among these elements:
1. Dihydroxyacetone phosphate + NADH => Glycerol 3-phosphate + NAD; catalyst: Glycerol-3-phosphate dehydrogenase [NAD(+)], cytoplasmic (GPD1)
2. Octanoyl-CoA + Glycerol 3-phosphate => Coenzyme A + LysoPA(8:0/0:0); catalyst: Glycerol-3-phosphate acyltransferase (GPAM)

Proteins:
Glycerol-3-phosphate dehydrogenase [NAD(+)], cytoplasmic (GPD1, P21695); 1-Acyl-sn-glycerol-3-phosphate acyltransferase epsilon (AGPAT5, Q9NUQ2); Phosphatidate cytidylyltransferase 2 (CDS2, O95674); CDP-diacylglycerol--glycerol-3-phosphate 3-phosphatidyltransferase, mitochondrial (PGS1, Q32NB8); Phosphatidylglycerophosphatase and protein-tyrosine phosphatase 1 (PTPMT1, Q8WUK0); Cardiolipin synthase (CRLS1, Q9UJA2); Glycerol-3-phosphate acyltransferase

Genes in the diagram:
GPAM

Metabolites:
CDP-DG(i-12:0/i-22:0); Coenzyme A; Cytidine monophosphate; Cytidine triphosphate; Dihydroxyacetone phosphate; Glycerol 3-phosphate; Hydrogen Ion; LysoPA(8:0/0:0); NAD; NADH; Octanoyl-CoA; PG(16:0/16:0); Phosphate; Pyrophosphate; Undecanoyl-CoA; Water

References:
PMID 16678169, PMID 21173190, PMID 22409430, PMID 16460752, PMID 24549054, PMID 7772607, PMID 14702039, PMID 17974005